# Cardiolipin Biosynthesis CL(i-13:0/a-15:0/18:2(9Z,11Z)/i-15:0)[rac] (SMP0416989)

Organism: Mus musculus
Category: Metabolite Pathway / Metabolic

## Description
Cardiolipin (CL) is an important component of the inner mitochondrial membrane where it constitutes about 20% of the total lipid composition. It is essential for the optimal function of numerous enzymes that are involved in mitochondrial energy metabolism (Wikipedia). Cardiolipin biosynthesis occurs mainly in the mitochondria, but there also exists an alternative synthesis route for CDP-diacylglycerol that takes place in the endoplasmic reticulum. This second route may supplement this pathway. All membrane-localized enzymes are coloured dark green in the image. First, dihydroxyacetone phosphate (or glycerone phosphate) from glycolysis is used by the cytosolic enzyme glycerol-3-phosphate dehydrogenase [NAD(+)] to synthesize sn-glycerol 3-phosphate. Second, the mitochondrial outer membrane enzyme glycerol-3-phosphate acyltransferase esterifies an acyl-group to the sn-1 position of sn-glycerol 3-phosphate to form 1-acyl-sn-glycerol 3-phosphate (lysophosphatidic acid or LPA). Third, the enzyme 1-acyl-sn-glycerol-3-phosphate acyltransferase converts LPA into phosphatidic acid (PA or 1,2-diacyl-sn-glycerol 3-phosphate) by esterifying an acyl-group to the sn-2 position of the glycerol backbone. PA is then transferred to the inner mitochondrial membrane to continue cardiolipin synthesis. Fourth, magnesium-dependent phosphatidate cytidylyltransferase catalyzes the conversion of PA into CDP-diacylglycerol. Fifth, CDP-diacylglycerol--glycerol-3-phosphate 3-phosphatidyltransferase synthesizes phosphatidylglycerophosphate (PGP). Sixth, phosphatidylglycerophosphatase and protein-tyrosine phosphatase dephosphorylates PGP to form phosphatidylglycerol (PG). Last, cardiolipin synthase catalyzes the synthesis of cardiolipin by transferring a phosphatidyl group from a second CDP-diacylglycerol to PG. It requires a divalent metal cation cofactor.

## Reactions among these elements
1. Dihydroxyacetone phosphate + NADH => Glycerol 3-phosphate + NAD; catalyst: Glycerol-3-phosphate dehydrogenase [NAD(+)], cytoplasmic (Gpd1)
2. Isotridecanoyl-CoA + Glycerol 3-phosphate => Coenzyme A + LysoPA(i-13:0/0:0); catalyst: Glycerol-3-phosphate acyltransferase
3. LysoPA(i-13:0/0:0) + Anteisopentadecanoyl-CoA => PA(i-13:0/a-15:0) + Coenzyme A; catalyst: 1-Acyl-sn-glycerol-3-phosphate acyltransferase epsilon
4. Cytidine triphosphate + PA(i-13:0/a-15:0) => Pyrophosphate + CDP-DG(i-13:0/a-15:0); catalyst: Phosphatidate cytidylyltransferase 2
5. CDP-DG(i-13:0/a-15:0) + Glycerol 3-phosphate => PGP(i-13:0/a-15:0) + Cytidine monophosphate; catalyst: CDP-diacylglycerol--glycerol-3-phosphate 3-phosphatidyltransferase, mitochondrial

## Proteins
Glycerol-3-phosphate dehydrogenase [NAD(+)], cytoplasmic (Gpd1, P13707); Glycerol-3-phosphate dehydrogenase [NAD(+)], cytoplasmic (Gpd1, Q5DTS5); 1-Acyl-sn-glycerol-3-phosphate acyltransferase epsilon (Agpat5, Q9D1E8); 1-acyl-sn-glycerol-3-phosphate acyltransferase epsilon (Agpat5, Q8CGN6); Phosphatidate cytidylyltransferase 2 (Cds2, Q99L43); Phosphatidate cytidylyltransferase 2 (Cds2, Q6NSU1); CDP-diacylglycerol--glycerol-3-phosphate 3-phosphatidyltransferase, mitochondrial (Pgs1, Q8BHF7); CDP-diacylglycerol--glycerol-3-phosphate 3-phosphatidyltransferase, mitochondrial (Pgs1, Q8R4R7); Phosphatidylglycerophosphatase and protein-tyrosine phosphatase 1 (Ptpmt1, Q66GT5); Phosphatidylglycerophosphatase and protein-tyrosine phosphatase 1 (Ptpmt1, Q9D622); Glycerol-3-phosphate acyltransferase; Cardiolipin synthase

## Genes in the diagram
Gpam, Crls1

## Metabolites
Anteisopentadecanoyl-CoA; CDP-DG(18:2(9Z,11Z)/i-15:0); CDP-DG(i-13:0/a-15:0); Coenzyme A; Cytidine monophosphate; Cytidine triphosphate; Dihydroxyacetone phosphate; Glycerol 3-phosphate; Hydrogen Ion; Isotridecanoyl-CoA; LysoPA(i-13:0/0:0); NAD; NADH; PA(i-13:0/a-15:0); PG(16:0/16:0); PGP(i-13:0/a-15:0); Phosphate; Pyrophosphate; Water

## References
PMID 3027100, PMID 3755721, PMID 3015943, PMID 1721057, PMID 16682971, PMID 16141072